# Metabolic pathways - Carboxydothermus hydrogenoformans (part 2 of 6)
KEGG pathway chy01100
Organism: Carboxydothermus hydrogenoformans (Prokaryotes > Bacteria > Clostridia > Carboxydothermus)
Projected from a reference pathway through KEGG orthologs, so not all of it need apply to this organism.

[Pentose phosphate pathway, non-oxidative phase, fructose-6P => ribose-5P (module M00007, complete in this genome)]
2. D-Erythrose 4-phosphate + D-Fructose 6-phosphate <=> Sedoheptulose 7-phosphate + D-Glyceraldehyde 3-phosphate. Sedoheptulose 7-phosphate + D-Glyceraldehyde 3-phosphate <=> D-Erythrose 4-phosphate + D-Fructose 6-phosphate (R08575, EC 2.2.1.2). Catalysed by transaldolase: CHY_0129.
3. Sedoheptulose 7-phosphate + D-Glyceraldehyde 3-phosphate <=> D-Ribose 5-phosphate + D-Xylulose 5-phosphate (R01641, EC 2.2.1.1). Catalysed by transketolase: CHY_0165, CHY_0166.
4. D-Xylulose 5-phosphate <=> D-Ribulose 5-phosphate. D-Ribulose 5-phosphate <=> D-Xylulose 5-phosphate (R01529, EC 5.1.3.1). Catalysed by ribulose-phosphate 3-epimerase: rpe (CHY_1476).
5. D-Ribulose 5-phosphate <=> D-Ribose 5-phosphate. D-Ribose 5-phosphate <=> D-Ribulose 5-phosphate (R01056, EC 5.3.1.6). Catalysed by ribose 5-phosphate isomerase B: rpiB (CHY_2558).

[Coenzyme A biosynthesis, pantothenate => CoA (module M00120, complete in this genome)]
1. Pantothenate <=> D-4'-Phosphopantothenate. ATP + Pantothenate <=> ADP + D-4'-Phosphopantothenate (R03018, EC 2.7.1.33). Catalysed by type III pantothenate kinase: CHY_2370.
2. D-4'-Phosphopantothenate <=> (R)-4'-Phosphopantothenoyl-L-cysteine. CTP + D-4'-Phosphopantothenate + L-Cysteine <=> CMP + Diphosphate + (R)-4'-Phosphopantothenoyl-L-cysteine (R04231, EC 6.3.2.5). Catalysed by phosphopantothenoylcysteine decarboxylase / phosphopantothenate---cysteine ligase: coaBC (CHY_1486).
3. (R)-4'-Phosphopantothenoyl-L-cysteine <=> Pantetheine 4'-phosphate. (R)-4'-Phosphopantothenoyl-L-cysteine <=> Pantetheine 4'-phosphate + CO2 (R03269, EC 4.1.1.36). Catalysed by phosphopantothenoylcysteine decarboxylase / phosphopantothenate---cysteine ligase: coaBC.
4. Pantetheine 4'-phosphate <=> Dephospho-CoA. ATP + Pantetheine 4'-phosphate <=> Diphosphate + Dephospho-CoA (R03035, EC 2.7.7.3). Catalysed by pantetheine-phosphate adenylyltransferase: coaD (CHY_1459).
5. Dephospho-CoA <=> CoA. ATP + Dephospho-CoA <=> ADP + CoA (R00130, EC 2.7.1.24). Catalysed by dephospho-CoA kinase: coaE (CHY_1647).

[Adenine ribonucleotide biosynthesis, IMP => ADP,ATP (module M00049, complete in this genome)]
1. IMP <=> N6-(1,2-Dicarboxyethyl)-AMP. GTP + IMP + L-Aspartate <=> GDP + Orthophosphate + N6-(1,2-Dicarboxyethyl)-AMP (R01135, EC 6.3.4.4). Catalysed by adenylosuccinate synthase: purA (CHY_2670).
2. N6-(1,2-Dicarboxyethyl)-AMP <=> AMP. N6-(1,2-Dicarboxyethyl)-AMP <=> Fumarate + AMP (R01083, EC 4.3.2.2). Catalysed by adenylosuccinate lyase: purB (CHY_1070).
3. AMP <=> ADP. ATP + AMP <=> 2 ADP (R00127, EC 2.7.4.3). Catalysed by adenylate kinase: adk (CHY_1340).
4. ADP <=> ATP. ATP + NDP <=> ADP + Nucleoside triphosphate (R00331, EC 2.7.4.6). Catalysed by nucleoside-diphosphate kinase: ndk.

[Polyamine biosynthesis, arginine => agmatine => putrescine => spermidine (module M00133, complete in this genome)]
1. L-Arginine <=> Agmatine. L-Arginine <=> Agmatine + CO2 (R00566, EC 4.1.1.19). Catalysed by arginine decarboxylase: cad (CHY_0049); arginine decarboxylase: CHY_1622.
2. Agmatine <=> Putrescine. Agmatine + H2O <=> Putrescine + Urea (R01157, EC 3.5.3.11). Catalysed by agmatinase: CHY_1620.
3. New starting compound: S-Adenosyl-L-methionine <=> S-Adenosylmethioninamine. S-Adenosyl-L-methionine + H+ <=> S-Adenosylmethioninamine + CO2 (R00178, EC 4.1.1.50). Catalysed by S-adenosylmethionine decarboxylase: speD (CHY_1811).
4. S-Adenosylmethioninamine + Putrescine <=> Spermidine. S-Adenosylmethioninamine + Putrescine <=> 5'-Methylthioadenosine + Spermidine (R01920, EC 2.5.1.16). Catalysed by spermidine synthase: speE1 (CHY_1240), speE2 (CHY_1621).

[Glycine cleavage system (module M00621, complete in this genome)]
1. Glycine + Lipoylprotein <=> [Protein]-S8-aminomethyldihydrolipoyllysine + CO2 (R03425, EC 1.4.4.2). Catalysed by glycine cleavage system P protein (glycine dehydrogenase) subunit 1: gcvPA (CHY_0491); glycine cleavage system P protein (glycine dehydrogenase) subunit 2: gcvPB (CHY_0492).
2. [Protein]-S8-aminomethyldihydrolipoyllysine + Tetrahydrofolate <=> Dihydrolipoylprotein + 5,10-Methylenetetrahydrofolate + Ammonia (R04125, EC 2.1.2.10). Catalysed by glycine cleavage system T protein (aminomethyltransferase): gcvT (CHY_0489).
3. Dihydrolipoylprotein <=> Lipoylprotein. Dihydrolipoylprotein + NAD+ <=> Lipoylprotein + NADH + H+ (R03815, EC 1.8.1.4). Catalysed by dihydrolipoyl dehydrogenase: lpdA (CHY_0713).
4. From the substrate of step 2: Glycine + Tetrahydrofolate <=> Ammonia + 5,10-Methylenetetrahydrofolate. Glycine + Tetrahydrofolate + NAD+ <=> 5,10-Methylenetetrahydrofolate + Ammonia + CO2 + NADH + H+ (R01221, EC 1.4.1.27). Catalysed by glycine cleavage system P protein (glycine dehydrogenase) subunit 1: gcvPA; glycine cleavage system P protein (glycine dehydrogenase) subunit 2: gcvPB; dihydrolipoyl dehydrogenase: lpdA; glycine cleavage system T protein (aminomethyltransferase): gcvT; glycine cleavage system H protein: gcvH (CHY_0490).

[Leucine biosynthesis, 2-oxoisovalerate => 2-oxoisocaproate (module M00432, complete in this genome)]
1. 3-Methyl-2-oxobutanoic acid + Acetyl-CoA <=> alpha-Isopropylmalate. alpha-Isopropylmalate + CoA <=> Acetyl-CoA + 3-Methyl-2-oxobutanoic acid + H2O (R01213, EC 2.3.3.13). Catalysed by 2-isopropylmalate synthase: leuA (CHY_0521), CHY_0525.
2. alpha-Isopropylmalate => (2R,3S)-3-Isopropylmalate. alpha-Isopropylmalate <=> 2-Isopropylmaleate + H2O (R03968, EC 4.2.1.33). Catalysed by 3-isopropylmalate/(R)-2-methylmalate dehydratase large subunit: leuC (CHY_0522), CHY_1105; 3-isopropylmalate/(R)-2-methylmalate dehydratase small subunit: leuD (CHY_0523), CHY_1106. Then: (2R,3S)-3-Isopropylmalate <=> 2-Isopropylmaleate + H2O (R04001, EC 4.2.1.33). Catalysed by 3-isopropylmalate/(R)-2-methylmalate dehydratase large subunit: leuC, CHY_1105; 3-isopropylmalate/(R)-2-methylmalate dehydratase small subunit: leuD, CHY_1106.
3. (2R,3S)-3-Isopropylmalate <=> 4-Methyl-2-oxopentanoate. (2R,3S)-3-Isopropylmalate + NAD+ <=> (2S)-2-Isopropyl-3-oxosuccinate + NADH + H+ (R04426, EC 1.1.1.85). Catalysed by 3-isopropylmalate dehydrogenase: leuB (CHY_0524). Then: 4-Methyl-2-oxopentanoate + CO2 <=> (2S)-2-Isopropyl-3-oxosuccinate (R01652). Non-enzymatic.

[dTDP-L-Rha biosynthesis, Glc-1P => dTDP-L-Rha (module M00793, complete in this genome)]
1. D-Glucose 1-phosphate <=> dTDP-glucose. dTTP + D-Glucose 1-phosphate <=> Diphosphate + dTDP-glucose (R02328, EC 2.7.7.24). Catalysed by glucose-1-phosphate thymidylyltransferase: CHY_0976.
2. dTDP-glucose <=> dTDP-4-oxo-6-deoxy-D-glucose. dTDP-glucose <=> dTDP-4-oxo-6-deoxy-D-glucose + H2O (R06513, EC 4.2.1.46). Catalysed by dTDP-glucose 4,6-dehydratase: rfbB (CHY_0979).
3. dTDP-4-oxo-6-deoxy-D-glucose <=> dTDP-4-dehydro-beta-L-rhamnose (R06514, EC 5.1.3.13). Catalysed by dTDP-4-dehydrorhamnose 3,5-epimerase: rfbC (CHY_0977).
4. dTDP-4-dehydro-beta-L-rhamnose <=> dTDP-L-rhamnose. dTDP-L-rhamnose + NADP+ <=> dTDP-4-dehydro-beta-L-rhamnose + NADPH + H+ (R02777, EC 1.1.1.133). Catalysed by dTDP-4-dehydrorhamnose reductase: rfbD (CHY_0978).

[Proline biosynthesis, glutamate => proline (module M00015, complete in this genome)]
1. L-Glutamate <=> L-Glutamyl 5-phosphate. ATP + L-Glutamate <=> ADP + L-Glutamyl 5-phosphate (R00239, EC 2.7.2.11). Catalysed by glutamate 5-kinase: proB (CHY_0380).
2. L-Glutamyl 5-phosphate <=> L-Glutamate 5-semialdehyde. L-Glutamate 5-semialdehyde + Orthophosphate + NADP+ <=> L-Glutamyl 5-phosphate + NADPH + H+ (R03313, EC 1.2.1.41). Catalysed by glutamate-5-semialdehyde dehydrogenase: proA (CHY_0383).
3. L-Glutamate 5-semialdehyde <=> (S)-1-Pyrroline-5-carboxylate. L-Glutamate 5-semialdehyde <=> (S)-1-Pyrroline-5-carboxylate + H2O (R03314). Non-enzymatic.
4. (S)-1-Pyrroline-5-carboxylate <=> L-Proline. L-Proline + NADP+ <=> (S)-1-Pyrroline-5-carboxylate + NADPH + H+ (R01251, EC 1.5.1.2). Catalysed by pyrroline-5-carboxylate reductase: proC (CHY_2041).

[Phosphatidylethanolamine (PE) biosynthesis, PA => PS => PE (module M00093, complete in this genome)]
1. Phosphatidate <=> CDP-diacylglycerol. CTP + Phosphatidate <=> Diphosphate + CDP-diacylglycerol (R01799, EC 2.7.7.41). Catalysed by phosphatidate cytidylyltransferase: cdsA (CHY_1780).
2. CDP-diacylglycerol <=> Phosphatidylserine. CDP-diacylglycerol + L-Serine <=> CMP + Phosphatidylserine (R01800, EC 2.7.8.8). Catalysed by CDP-diacylglycerol---serine O-phosphatidyltransferase: pssA (CHY_0922).
3. Phosphatidylserine <=> Phosphatidylethanolamine. Phosphatidylserine <=> Phosphatidylethanolamine + CO2 (R02055, EC 4.1.1.65). Catalysed by phosphatidylserine decarboxylase: psd (CHY_0921).

[Arginine biosynthesis, ornithine => arginine (module M00844, complete in this genome)]
1. Carbamoyl phosphate + L-Ornithine <=> L-Citrulline. Carbamoyl phosphate + L-Ornithine <=> Orthophosphate + L-Citrulline (R01398, EC 2.1.3.3). Catalysed by ornithine carbamoyltransferase: argF (CHY_2261).
2. L-Citrulline + L-Aspartate <=> N-(L-Arginino)succinate. ATP + L-Citrulline + L-Aspartate <=> AMP + Diphosphate + N-(L-Arginino)succinate (R01954, EC 6.3.4.5). Catalysed by argininosuccinate synthase: argG (CHY_2260).
3. N-(L-Arginino)succinate <=> L-Arginine + Fumarate. N-(L-Arginino)succinate <=> Fumarate + L-Arginine (R01086, EC 4.3.2.1). Catalysed by argininosuccinate lyase: argH (CHY_2259).

[Cysteine biosynthesis, serine => cysteine (module M00021, complete in this genome)]
1. L-Serine <=> O-Acetyl-L-serine. L-Serine + Acetyl-CoA <=> O-Acetyl-L-serine + CoA (R00586, EC 2.3.1.30). Catalysed by serine O-acetyltransferase: cysE (CHY_2339).
2. O-Acetyl-L-serine + Hydrogen sulfide <=> L-Cysteine. O-Acetyl-L-serine + Hydrogen sulfide <=> L-Cysteine + Acetate (R00897, EC 2.5.1.47). Catalysed by cysteine synthase: cysK (CHY_0808).

[Phosphate acetyltransferase-acetate kinase pathway, acetyl-CoA => acetate (module M00579, complete in this genome)]
1. Acetyl-CoA <=> Acetyl phosphate. Acetyl-CoA + Orthophosphate <=> CoA + Acetyl phosphate (R00230, EC 2.3.1.8). Catalysed by phosphate acetyltransferase: pta (CHY_1456).
2. Acetyl phosphate <=> Acetate. ATP + Acetate <=> ADP + Acetyl phosphate (R00315, EC 2.7.2.1). Catalysed by acetate kinase: ackA (CHY_1455).

[beta-Oxidation (module M00087, partly present)]
1. Palmitoyl-CoA <=> trans-Hexadec-2-enoyl-CoA. Palmitoyl-CoA + FAD <=> trans-Hexadec-2-enoyl-CoA + FADH2 (R01279, EC 1.3.8.7). Catalysed by acyl-CoA dehydrogenase: CHY_1732.
2. trans-Hexadec-2-enoyl-CoA <=> (S)-3-Hydroxyhexadecanoyl-CoA. Reaction R04738. No gene is listed for this step.
3. (S)-3-Hydroxyhexadecanoyl-CoA <=> 3-Oxopalmitoyl-CoA. (S)-3-Hydroxyhexadecanoyl-CoA + NAD+ <=> 3-Oxopalmitoyl-CoA + NADH + H+ (R04737, EC 1.1.1.35). Catalysed by 3-hydroxyacyl-CoA dehydrogenase: CHY_1609.
4. 3-Oxopalmitoyl-CoA <=> Tetradecanoyl-CoA + Acetyl-CoA. Tetradecanoyl-CoA + Acetyl-CoA <=> CoA + 3-Oxopalmitoyl-CoA (R03991, EC 2.3.1.16). Catalysed by acetyl-CoA acyltransferase: CHY_1738, CHY_1743, CHY_1608.
5. Tetradecanoyl-CoA <=> trans-Tetradec-2-enoyl-CoA. Tetradecanoyl-CoA + FAD <=> trans-Tetradec-2-enoyl-CoA + FADH2 (R03990, EC 1.3.8.7). Catalysed by acyl-CoA dehydrogenase: CHY_1732.
6. trans-Tetradec-2-enoyl-CoA <=> (S)-3-Hydroxytetradecanoyl-CoA. Reaction R04740. No gene is listed for this step.
7. (S)-3-Hydroxytetradecanoyl-CoA <=> 3-Oxotetradecanoyl-CoA. (S)-3-Hydroxytetradecanoyl-CoA + NAD+ <=> 3-Oxotetradecanoyl-CoA + NADH (R04739, EC 1.1.1.35). Catalysed by 3-hydroxyacyl-CoA dehydrogenase: CHY_1609.
8. 3-Oxotetradecanoyl-CoA <=> Lauroyl-CoA + Acetyl-CoA. Lauroyl-CoA + Acetyl-CoA <=> CoA + 3-Oxotetradecanoyl-CoA (R03858, EC 2.3.1.16). Catalysed by acetyl-CoA acyltransferase: CHY_1738, CHY_1743, CHY_1608.
9. Lauroyl-CoA <=> 2-trans-Dodecenoyl-CoA. Lauroyl-CoA + FAD <=> 2-trans-Dodecenoyl-CoA + FADH2 (R03857, EC 1.3.8.7). Catalysed by acyl-CoA dehydrogenase: CHY_1732.
10. 2-trans-Dodecenoyl-CoA <=> (S)-3-Hydroxydodecanoyl-CoA. Reaction R04170. No gene is listed for this step.
11. (S)-3-Hydroxydodecanoyl-CoA <=> 3-Oxododecanoyl-CoA. (S)-3-Hydroxydodecanoyl-CoA + NAD+ <=> 3-Oxododecanoyl-CoA + NADH + H+ (R04741, EC 1.1.1.35). Catalysed by 3-hydroxyacyl-CoA dehydrogenase: CHY_1609.
12. 3-Oxododecanoyl-CoA <=> Decanoyl-CoA + Acetyl-CoA. Decanoyl-CoA + Acetyl-CoA <=> CoA + 3-Oxododecanoyl-CoA (R04742, EC 2.3.1.16). Catalysed by acetyl-CoA acyltransferase: CHY_1738, CHY_1743, CHY_1608.
13. Decanoyl-CoA <=> trans-Dec-2-enoyl-CoA. Decanoyl-CoA + FAD <=> trans-Dec-2-enoyl-CoA + FADH2 (R04754, EC 1.3.8.7). Catalysed by acyl-CoA dehydrogenase: CHY_1732.
14. trans-Dec-2-enoyl-CoA <=> (S)-Hydroxydecanoyl-CoA. Reaction R04744. No gene is listed for this step.
15. (S)-Hydroxydecanoyl-CoA <=> 3-Oxodecanoyl-CoA. (S)-Hydroxydecanoyl-CoA + NAD+ <=> 3-Oxodecanoyl-CoA + NADH + H+ (R04743, EC 1.1.1.35). Catalysed by 3-hydroxyacyl-CoA dehydrogenase: CHY_1609.
16. 3-Oxodecanoyl-CoA <=> Octanoyl-CoA + Acetyl-CoA. Octanoyl-CoA + Acetyl-CoA <=> CoA + 3-Oxodecanoyl-CoA (R03778, EC 2.3.1.16). Catalysed by acetyl-CoA acyltransferase: CHY_1738, CHY_1743, CHY_1608.
17. Octanoyl-CoA <=> trans-Oct-2-enoyl-CoA. Octanoyl-CoA + FAD <=> trans-Oct-2-enoyl-CoA + FADH2 (R03777, EC 1.3.8.7). Catalysed by acyl-CoA dehydrogenase: CHY_1732.
18. trans-Oct-2-enoyl-CoA <=> (S)-3-Hydroxyoctanoyl-CoA. Reaction R04746. No gene is listed for this step.
19. (S)-3-Hydroxyoctanoyl-CoA <=> 3-Oxooctanoyl-CoA. (S)-3-Hydroxyoctanoyl-CoA + NAD+ <=> 3-Oxooctanoyl-CoA + NADH + H+ (R04745, EC 1.1.1.35). Catalysed by 3-hydroxyacyl-CoA dehydrogenase: CHY_1609.
20. 3-Oxooctanoyl-CoA <=> Hexanoyl-CoA + Acetyl-CoA. Hexanoyl-CoA + Acetyl-CoA <=> CoA + 3-Oxooctanoyl-CoA (R04747, EC 2.3.1.16). Catalysed by acetyl-CoA acyltransferase: CHY_1738, CHY_1743, CHY_1608.
21. Hexanoyl-CoA <=> trans-Hex-2-enoyl-CoA. Hexanoyl-CoA + FAD <=> trans-Hex-2-enoyl-CoA + FADH2 (R04751, EC 1.3.8.1, 1.3.8.7). Catalysed by butyryl-CoA dehydrogenase: bcd2 (CHY_1350); acyl-CoA dehydrogenase: CHY_1732.
22. trans-Hex-2-enoyl-CoA <=> (S)-Hydroxyhexanoyl-CoA. Reaction R04749. No gene is listed for this step.
23. (S)-Hydroxyhexanoyl-CoA <=> 3-Oxohexanoyl-CoA. (S)-Hydroxyhexanoyl-CoA + NAD+ <=> 3-Oxohexanoyl-CoA + NADH + H+ (R04748, EC 1.1.1.35). Catalysed by 3-hydroxyacyl-CoA dehydrogenase: CHY_1609.
24. 3-Oxohexanoyl-CoA <=> Butanoyl-CoA + Acetyl-CoA. Acetyl-CoA + Butanoyl-CoA <=> CoA + 3-Oxohexanoyl-CoA (R01177, EC 2.3.1.16, 2.3.1.9). Catalysed by acetyl-CoA C-acetyltransferase: CHY_1288, atoB (CHY_1355), CHY_1604, CHY_1738, CHY_1743; acetyl-CoA acyltransferase: CHY_1738, CHY_1743, CHY_1608.
25. Butanoyl-CoA <=> Crotonoyl-CoA. Butanoyl-CoA + FAD <=> FADH2 + Crotonoyl-CoA (R01175, EC 1.3.8.1, 1.3.8.7). Catalysed by butyryl-CoA dehydrogenase: bcd2; acyl-CoA dehydrogenase: CHY_1732.
26. Crotonoyl-CoA <=> (S)-3-Hydroxybutanoyl-CoA. (S)-3-Hydroxybutanoyl-CoA <=> Crotonoyl-CoA + H2O (R03026, EC 4.2.1.150). Catalysed by short-chain-enoyl-CoA hydratase: crt1 (CHY_1293), crt2 (CHY_1601).
27. (S)-3-Hydroxybutanoyl-CoA <=> Acetoacetyl-CoA. (S)-3-Hydroxybutanoyl-CoA + NAD+ <=> Acetoacetyl-CoA + NADH + H+ (R01975, EC 1.1.1.35). Catalysed by 3-hydroxyacyl-CoA dehydrogenase: CHY_1609.
28. Acetoacetyl-CoA <=> Acetyl-CoA. 2 Acetyl-CoA <=> CoA + Acetoacetyl-CoA (R00238, EC 2.3.1.16, 2.3.1.9). Catalysed by acetyl-CoA C-acetyltransferase: CHY_1288, atoB, CHY_1604, CHY_1738, CHY_1743; acetyl-CoA acyltransferase: CHY_1738, CHY_1743, CHY_1608.

[Reductive pentose phosphate cycle (Calvin cycle) (module M00165, partly present)]
1. CO2 + D-Ribulose 1,5-bisphosphate <=> 3-Phospho-D-glycerate. Reaction R00024. No gene is listed for this step.
2. 3-Phospho-D-glycerate <=> 3-Phospho-D-glyceroyl phosphate. Reaction R01512 (pgk), as in step 7 of module M00001.
3. 3-Phospho-D-glyceroyl phosphate <=> D-Glyceraldehyde 3-phosphate. Reaction R01061 (gap), as in step 6 of module M00001.
4. D-Glyceraldehyde 3-phosphate <=> Glycerone phosphate. Reaction R01015 (tpiA), as in step 5 of module M00001.
5. D-Glyceraldehyde 3-phosphate + Glycerone phosphate <=> D-Fructose 1,6-bisphosphate. Reaction R01068 (CHY_1039, fba), as in step 4 of module M00001.
6. D-Fructose 1,6-bisphosphate <=> D-Fructose 6-phosphate. D-Fructose 1,6-bisphosphate + H2O <=> D-Fructose 6-phosphate + Orthophosphate (R00762, EC 3.1.3.11). Catalysed by fructose 1,6-bisphosphate aldolase/phosphatase: CHY_1039; fructose-1,6-bisphosphatase II: glpX (CHY_0787).
7. D-Fructose 6-phosphate + D-Glyceraldehyde 3-phosphate <=> D-Erythrose 4-phosphate + D-Xylulose 5-phosphate. Reaction R01067 (CHY_0165, CHY_0166), as in step 1 of module M00007.
8. D-Erythrose 4-phosphate + Glycerone phosphate <=> Sedoheptulose 1,7-bisphosphate. Sedoheptulose 1,7-bisphosphate <=> Glycerone phosphate + D-Erythrose 4-phosphate (R01829, EC 4.1.2.13). Catalysed by fructose-bisphosphate aldolase, class II: fba.
9. From the product of step 7: D-Erythrose 4-phosphate + D-Fructose 6-phosphate <=> Sedoheptulose 7-phosphate + D-Glyceraldehyde 3-phosphate. Reaction R08575 (CHY_0129), as in step 2 of module M00007.
10. From the product of step 8: Sedoheptulose 1,7-bisphosphate <=> Sedoheptulose 7-phosphate. Reaction R01845. No gene is listed for this step.
11. Sedoheptulose 7-phosphate + D-Glyceraldehyde 3-phosphate <=> D-Ribose 5-phosphate + D-Xylulose 5-phosphate. Reaction R01641 (CHY_0165, CHY_0166), as in step 3 of module M00007.
12. D-Ribose 5-phosphate <=> D-Ribulose 5-phosphate. Reaction R01056 (rpiB), as in step 5 of module M00007.
13. From the product of step 11: D-Xylulose 5-phosphate <=> D-Ribulose 5-phosphate. Reaction R01529 (rpe), as in step 4 of module M00007.
14. D-Ribulose 5-phosphate <=> D-Ribulose 1,5-bisphosphate. Reaction R01523. No gene is listed for this step.

[De novo purine biosynthesis, PRPP + glutamine => IMP (module M00048, partly present)]
1. 5-Phospho-alpha-D-ribose 1-diphosphate + L-Glutamine <=> 5-Phosphoribosylamine. 5-Phosphoribosylamine + Diphosphate + L-Glutamate <=> L-Glutamine + 5-Phospho-alpha-D-ribose 1-diphosphate + H2O (R01072, EC 2.4.2.14). Catalysed by amidophosphoribosyltransferase: purF (CHY_1075).
2. 5-Phosphoribosylamine <=> 5'-Phosphoribosylglycinamide. ATP + 5-Phosphoribosylamine + Glycine <=> ADP + Orthophosphate + 5'-Phosphoribosylglycinamide (R04144, EC 6.3.4.13). Catalysed by phosphoribosylamine---glycine ligase: purD (CHY_1079).
3. 5'-Phosphoribosylglycinamide <=> 5'-Phosphoribosyl-N-formylglycinamide. 10-Formyltetrahydrofolate + 5'-Phosphoribosylglycinamide <=> Tetrahydrofolate + 5'-Phosphoribosyl-N-formylglycinamide (R04325, EC 2.1.2.2). Catalysed by phosphoribosylglycinamide formyltransferase 1: purN (CHY_1077).
4. 5'-Phosphoribosyl-N-formylglycinamide <=> 2-(Formamido)-N1-(5'-phosphoribosyl)acetamidine. ATP + 5'-Phosphoribosyl-N-formylglycinamide + L-Glutamine + H2O <=> ADP + Orthophosphate + 2-(Formamido)-N1-(5'-phosphoribosyl)acetamidine + L-Glutamate (R04463, EC 6.3.5.3). Catalysed by phosphoribosylformylglycinamidine synthase subunit PurS: purS (CHY_1072); phosphoribosylformylglycinamidine synthase subunit PurQ / glutaminase: purQ (CHY_1073); phosphoribosylformylglycinamidine synthase subunit PurL: purL (CHY_1074).
5. 2-(Formamido)-N1-(5'-phosphoribosyl)acetamidine <=> Aminoimidazole ribotide. ATP + 2-(Formamido)-N1-(5'-phosphoribosyl)acetamidine <=> ADP + Orthophosphate + Aminoimidazole ribotide (R04208, EC 6.3.3.1). Catalysed by phosphoribosylformylglycinamidine cyclo-ligase: purM (CHY_1076).
6. Aminoimidazole ribotide <=> 5-Carboxyamino-1-(5-phospho-D-ribosyl)imidazole. Reaction R07404. No gene is listed for this step.
7. 5-Carboxyamino-1-(5-phospho-D-ribosyl)imidazole <=> 1-(5-Phospho-D-ribosyl)-5-amino-4-imidazolecarboxylate (R07405, EC 5.4.99.18). Catalysed by 5-(carboxyamino)imidazole ribonucleotide mutase: purE (CHY_1069).
8. 1-(5-Phospho-D-ribosyl)-5-amino-4-imidazolecarboxylate <=> 1-(5'-Phosphoribosyl)-5-amino-4-(N-succinocarboxamide)-imidazole. ATP + 1-(5-Phospho-D-ribosyl)-5-amino-4-imidazolecarboxylate + L-Aspartate <=> ADP + Orthophosphate + 1-(5'-Phosphoribosyl)-5-amino-4-(N-succinocarboxamide)-imidazole (R04591, EC 6.3.2.6). Catalysed by phosphoribosylaminoimidazole-succinocarboxamide synthase: purC (CHY_1071).
9. 1-(5'-Phosphoribosyl)-5-amino-4-(N-succinocarboxamide)-imidazole <=> 1-(5'-Phosphoribosyl)-5-amino-4-imidazolecarboxamide. 1-(5'-Phosphoribosyl)-5-amino-4-(N-succinocarboxamide)-imidazole <=> Fumarate + 1-(5'-Phosphoribosyl)-5-amino-4-imidazolecarboxamide (R04559, EC 4.3.2.2). Catalysed by adenylosuccinate lyase: purB.
10. 1-(5'-Phosphoribosyl)-5-amino-4-imidazolecarboxamide <=> 1-(5'-Phosphoribosyl)-5-formamido-4-imidazolecarboxamide. 10-Formyltetrahydrofolate + 1-(5'-Phosphoribosyl)-5-amino-4-imidazolecarboxamide <=> Tetrahydrofolate + 1-(5'-Phosphoribosyl)-5-formamido-4-imidazolecarboxamide (R04560, EC 2.1.2.3). Catalysed by phosphoribosylaminoimidazolecarboxamide formyltransferase / IMP cyclohydrolase: purH (CHY_1078).
11. 1-(5'-Phosphoribosyl)-5-formamido-4-imidazolecarboxamide <=> IMP. IMP + H2O <=> 1-(5'-Phosphoribosyl)-5-formamido-4-imidazolecarboxamide (R01127, EC 3.5.4.10). Catalysed by phosphoribosylaminoimidazolecarboxamide formyltransferase / IMP cyclohydrolase: purH.

[Tetrahydrofolate biosynthesis, GTP => THF (module M00126, partly present)]
1. GTP <=> Formamidopyrimidine nucleoside triphosphate. GTP + H2O <=> Formamidopyrimidine nucleoside triphosphate (R00428, EC 3.5.4.16). Catalysed by GTP cyclohydrolase IA: folE (CHY_0955).
2. Formamidopyrimidine nucleoside triphosphate <=> 2,5-Diaminopyrimidine nucleoside triphosphate. Formamidopyrimidine nucleoside triphosphate + H2O <=> 2,5-Diaminopyrimidine nucleoside triphosphate + Formate (R05046, EC 3.5.4.16). Catalysed by GTP cyclohydrolase IA: folE.
3. 2,5-Diaminopyrimidine nucleoside triphosphate <=> 2,5-Diamino-6-(5'-triphosphoryl-3',4'-trihydroxy-2'-oxopentyl)-amino-4-oxopyrimidine (R05048, EC 3.5.4.16). Catalysed by GTP cyclohydrolase IA: folE.
4. 2,5-Diamino-6-(5'-triphosphoryl-3',4'-trihydroxy-2'-oxopentyl)-amino-4-oxopyrimidine <=> 7,8-Dihydroneopterin 3'-triphosphate. 7,8-Dihydroneopterin 3'-triphosphate + H2O <=> 2,5-Diamino-6-(5'-triphosphoryl-3',4'-trihydroxy-2'-oxopentyl)-amino-4-oxopyrimidine (R04639, EC 3.5.4.16). Catalysed by GTP cyclohydrolase IA: folE.
5. 7,8-Dihydroneopterin 3'-triphosphate <=> Dihydroneopterin phosphate. Reaction R04638. No gene is listed for this step.
6. Dihydroneopterin phosphate <=> 7,8-Dihydroneopterin. Reaction R04621. No gene is listed for this step.
7. 7,8-Dihydroneopterin <=> 6-(Hydroxymethyl)-7,8-dihydropterin. 7,8-Dihydroneopterin <=> Glycolaldehyde + 6-(Hydroxymethyl)-7,8-dihydropterin (R03504, EC 4.1.2.25). Catalysed by 7,8-dihydroneopterin aldolase/epimerase/oxygenase: folB (CHY_2382).
8. 6-(Hydroxymethyl)-7,8-dihydropterin <=> 6-Hydroxymethyl-7,8-dihydropterin diphosphate. ATP + 6-(Hydroxymethyl)-7,8-dihydropterin <=> AMP + 6-Hydroxymethyl-7,8-dihydropterin diphosphate (R03503, EC 2.7.6.3). Catalysed by 2-amino-4-hydroxy-6-hydroxymethyldihydropteridine diphosphokinase: folK (CHY_2381).
9. From the product of step 7: 6-(Hydroxymethyl)-7,8-dihydropterin <=> Dihydropteroate. 6-(Hydroxymethyl)-7,8-dihydropterin + 4-Aminobenzoate <=> Dihydropteroate + H2O (R03066, EC 2.5.1.15). Catalysed by dihydropteroate synthase: folP (CHY_2383).
10. From the product of step 8: 6-Hydroxymethyl-7,8-dihydropterin diphosphate <=> Dihydropteroate. 6-Hydroxymethyl-7,8-dihydropterin diphosphate + 4-Aminobenzoate <=> Diphosphate + Dihydropteroate (R03067, EC 2.5.1.15). Catalysed by dihydropteroate synthase: folP.
11. Dihydropteroate <=> Dihydrofolate. ATP + Dihydropteroate + L-Glutamate <=> ADP + Orthophosphate + Dihydrofolate (R02237, EC 6.3.2.12, 6.3.2.17). Catalysed by dihydrofolate synthase / folylpolyglutamate synthase: folC (CHY_0335).
12. Dihydrofolate <=> Tetrahydrofolate. Reaction R00936 or R00939. No gene is listed for this step.

[Lysine biosynthesis, succinyl-DAP pathway, aspartate => lysine (module M00016, partly present)]
1. L-Aspartate <=> 4-Phospho-L-aspartate. Reaction R00480 (CHY_1155, CHY_1909), as in step 1 of module M00527.
2. 4-Phospho-L-aspartate <=> L-Aspartate 4-semialdehyde. Reaction R02291 (asd), as in step 2 of module M00527.
3. L-Aspartate 4-semialdehyde <=> (2S,4S)-4-Hydroxy-2,3,4,5-tetrahydrodipicolinate. Reaction R10147 (dapA1), as in step 3 of module M00527.
4. (2S,4S)-4-Hydroxy-2,3,4,5-tetrahydrodipicolinate <=> 2,3,4,5-Tetrahydrodipicolinate. Reaction R04198 (dapB), as in step 4 of module M00527. Alternatively: Reaction R04199 (dapB), as in step 4 of module M00527.
5. 2,3,4,5-Tetrahydrodipicolinate <=> N-Succinyl-2-L-amino-6-oxoheptanedioate. Reaction R04365. No gene is listed for this step.
6. N-Succinyl-2-L-amino-6-oxoheptanedioate <=> N-Succinyl-LL-2,6-diaminoheptanedioate. N-Succinyl-LL-2,6-diaminoheptanedioate + 2-Oxoglutarate <=> N-Succinyl-2-L-amino-6-oxoheptanedioate + L-Glutamate (R04475, EC 2.6.1.17). Catalysed by acetylornithine/N-succinyldiaminopimelate aminotransferase: argD.
7. N-Succinyl-LL-2,6-diaminoheptanedioate <=> LL-2,6-Diaminoheptanedioate. N-Succinyl-LL-2,6-diaminoheptanedioate + H2O <=> Succinate + LL-2,6-Diaminoheptanedioate (R02734, EC 3.5.1.18). Catalysed by succinyl-diaminopimelate desuccinylase: CHY_2216.
8. LL-2,6-Diaminoheptanedioate <=> meso-2,6-Diaminoheptanedioate. Reaction R02735 (dapF), as in step 6 of module M00527.
9. meso-2,6-Diaminoheptanedioate <=> L-Lysine. Reaction R00451 (lysA), as in step 7 of module M00527.

[Heme biosynthesis, plants and bacteria, glutamate => heme (module M00121, partly present)]
1. L-Glutamate <=> L-Glutamyl-tRNA(Glu). tRNA(Glu) + L-Glutamate + ATP <=> L-Glutamyl-tRNA(Glu) + Diphosphate + AMP (R05578, EC 6.1.1.24). Catalysed by nondiscriminating glutamyl-tRNA synthetase: gltX (CHY_2340).
2. L-Glutamyl-tRNA(Glu) <=> (S)-4-Amino-5-oxopentanoate. L-Glutamyl-tRNA(Glu) + NADPH + H+ <=> (S)-4-Amino-5-oxopentanoate + tRNA(Glu) + NADP+ (R04109, EC 1.2.1.70). Catalysed by glutamyl-tRNA reductase: hemA (CHY_1207).
3. (S)-4-Amino-5-oxopentanoate <=> 5-Aminolevulinate. 5-Aminolevulinate <=> (S)-4-Amino-5-oxopentanoate (R02272, EC 5.4.3.8). Catalysed by glutamate-1-semialdehyde 2,1-aminomutase: hemL (CHY_1212).
4. 5-Aminolevulinate <=> Porphobilinogen. 2 5-Aminolevulinate <=> Porphobilinogen + 2 H2O (R00036, EC 4.2.1.24). Catalysed by porphobilinogen synthase: hemB (CHY_1210).
5. Porphobilinogen <=> Hydroxymethylbilane. 4 Porphobilinogen + H2O <=> Hydroxymethylbilane + 4 Ammonia (R00084, EC 2.5.1.61). Catalysed by hydroxymethylbilane synthase: hemC (CHY_1208).
6. Hydroxymethylbilane <=> Uroporphyrinogen III. Hydroxymethylbilane <=> Uroporphyrinogen III + H2O (R03165, EC 4.2.1.75). Catalysed by uroporphyrinogen III methyltransferase / synthase: CHY_2407.
7. Uroporphyrinogen III <=> Coproporphyrinogen III. Uroporphyrinogen III <=> Coproporphyrinogen III + 4 CO2 (R03197, EC 4.1.1.37). Catalysed by uroporphyrinogen decarboxylase: hemE (CHY_0483).
8. Coproporphyrinogen III <=> Protoporphyrinogen IX. Reaction R03220 or R06895. No gene is listed for this step.
9. Protoporphyrinogen IX <=> Protoporphyrin. Protoporphyrinogen IX + 3 Oxygen <=> Protoporphyrin + 3 Hydrogen peroxide (R03222, EC 1.3.3.4). Catalysed by protoporphyrinogen/coproporphyrinogen III oxidase: hemG (CHY_0481).
10. Protoporphyrin <=> Heme. Protoporphyrin + Fe2+ <=> Heme + 2 H+ (R00310, EC 4.98.1.1). Catalysed by protoporphyrin/coproporphyrin ferrochelatase: hemH (CHY_0482).

[Cobalamin biosynthesis, cobyrinate a,c-diamide => cobalamin (module M00122, partly present)]
1. Cob(II)yrinate a,c diamide <=> Adenosyl cobyrinate a,c diamide. 2 ATP + 2 Cob(II)yrinate a,c diamide + [Reduced NADPH---hemoprotein reductase] <=> 2 Triphosphate + 2 Adenosyl cobyrinate a,c diamide + [Oxidized NADPH---hemoprotein reductase] (R12184, EC 2.5.1.17). Catalysed by cob(I)alamin adenosyltransferase: CHY_0571, cobO (CHY_2619).
2. Adenosyl cobyrinate a,c diamide <=> Adenosyl cobyrinate hexaamide. Adenosyl cobyrinate a,c diamide + 4 L-Glutamine + 4 ATP + 4 H2O <=> Adenosyl cobyrinate hexaamide + 4 L-Glutamate + 4 Orthophosphate + 4 ADP (R05225, EC 6.3.5.10). Catalysed by adenosylcobyric acid synthase: cobQ (CHY_0769).
3. Adenosyl cobyrinate hexaamide <=> Adenosyl cobinamide. ATP + Adenosyl cobyrinate hexaamide + (R)-1-Aminopropan-2-ol <=> ADP + Orthophosphate + Adenosyl cobinamide (R07302, EC 6.3.1.10). Catalysed by adenosylcobinamide-phosphate synthase: cobD (CHY_0770).
4. Adenosyl cobinamide <=> Adenosyl cobinamide phosphate. Adenosyl cobinamide + ATP <=> Adenosyl cobinamide phosphate + ADP (R05221, EC 2.7.1.156). Catalysed by adenosylcobinamide kinase / adenosylcobinamide-phosphate guanylyltransferase: cobP (CHY_0768). Alternatively: Adenosyl cobinamide + GTP <=> Adenosyl cobinamide phosphate + GDP (R06558, EC 2.7.1.156). Catalysed by adenosylcobinamide kinase / adenosylcobinamide-phosphate guanylyltransferase: cobP.
* Alternative to steps 3-4: Adenosyl cobyrinate hexaamide <=> Adenosyl cobinamide phosphate. Adenosyl cobyrinate hexaamide + D-1-Aminopropan-2-ol O-phosphate + ATP <=> Adenosyl cobinamide phosphate + ADP + Orthophosphate (R06529, EC 6.3.1.10). Catalysed by adenosylcobinamide-phosphate synthase: cobD.
5. Adenosyl cobinamide phosphate <=> Adenosine-GDP-cobinamide. Adenosyl cobinamide phosphate + GTP <=> Adenosine-GDP-cobinamide + Diphosphate (R05222, EC 2.7.7.62). Catalysed by adenosylcobinamide kinase / adenosylcobinamide-phosphate guanylyltransferase: cobP.
6. New starting compound: Dimethylbenzimidazole <=> N1-(5-Phospho-alpha-D-ribosyl)-5,6-dimethylbenzimidazole. Nicotinate D-ribonucleotide + Dimethylbenzimidazole <=> Nicotinate + N1-(5-Phospho-alpha-D-ribosyl)-5,6-dimethylbenzimidazole + H+ (R04148, EC 2.4.2.21). Catalysed by nicotinate-nucleotide--dimethylbenzimidazole phosphoribosyltransferase: cobT (CHY_0480).
7. N1-(5-Phospho-alpha-D-ribosyl)-5,6-dimethylbenzimidazole <=> alpha-Ribazole. Reaction R04594. No gene is listed for this step.
8. Adenosine-GDP-cobinamide + alpha-Ribazole <=> Cobamide coenzyme. Cobamide coenzyme + GMP <=> Adenosine-GDP-cobinamide + alpha-Ribazole (R05223, EC 2.7.8.26). Catalysed by adenosylcobinamide-GDP ribazoletransferase: CHY_0779.

[Riboflavin biosynthesis, plants and bacteria, GTP => riboflavin/FMN/FAD (module M00125, partly present)]
1. GTP <=> 2,5-Diamino-6-(5-phospho-D-ribosylamino)pyrimidin-4(3H)-one. GTP + 4 H2O <=> Formate + 2,5-Diamino-6-(5-phospho-D-ribosylamino)pyrimidin-4(3H)-one + 2 Orthophosphate (R00425, EC 3.5.4.25). Catalysed by 3,4-dihydroxy 2-butanone 4-phosphate synthase / GTP cyclohydrolase II: ribBA (CHY_1473).
2. 2,5-Diamino-6-(5-phospho-D-ribosylamino)pyrimidin-4(3H)-one <=> 5-Amino-6-(5'-phosphoribosylamino)uracil. 2,5-Diamino-6-(5-phospho-D-ribosylamino)pyrimidin-4(3H)-one + H2O <=> 5-Amino-6-(5'-phosphoribosylamino)uracil + Ammonia (R03459, EC 3.5.4.26). Catalysed by diaminohydroxyphosphoribosylaminopyrimidine deaminase / 5-amino-6-(5-phosphoribosylamino)uracil reductase: ribD (CHY_1475).
3. 5-Amino-6-(5'-phosphoribosylamino)uracil <=> 5-Amino-6-(5'-phospho-D-ribitylamino)uracil. 5-Amino-6-(5'-phospho-D-ribitylamino)uracil + NADP+ <=> 5-Amino-6-(5'-phosphoribosylamino)uracil + NADPH + H+ (R03458, EC 1.1.1.193). Catalysed by diaminohydroxyphosphoribosylaminopyrimidine deaminase / 5-amino-6-(5-phosphoribosylamino)uracil reductase: ribD.
4. 5-Amino-6-(5'-phospho-D-ribitylamino)uracil <=> 5-Amino-6-(1-D-ribitylamino)uracil. Reaction R07280. No gene is listed for this step.
5. New starting compound: D-Ribulose 5-phosphate <=> L-3,4-Dihydroxybutan-2-one 4-phosphate. D-Ribulose 5-phosphate <=> L-3,4-Dihydroxybutan-2-one 4-phosphate + Formate (R07281, EC 4.1.99.12). Catalysed by 3,4-dihydroxy 2-butanone 4-phosphate synthase / GTP cyclohydrolase II: ribBA.
6. 5-Amino-6-(1-D-ribitylamino)uracil + L-3,4-Dihydroxybutan-2-one 4-phosphate <=> 6,7-Dimethyl-8-(D-ribityl)lumazine. 5-Amino-6-(1-D-ribitylamino)uracil + L-3,4-Dihydroxybutan-2-one 4-phosphate <=> 6,7-Dimethyl-8-(D-ribityl)lumazine + 2 H2O + Orthophosphate (R04457, EC 2.5.1.78). Catalysed by 6,7-dimethyl-8-ribityllumazine synthase: ribH (CHY_1472).
7. 6,7-Dimethyl-8-(D-ribityl)lumazine <=> Riboflavin. 2 6,7-Dimethyl-8-(D-ribityl)lumazine <=> Riboflavin + 5-Amino-6-(1-D-ribitylamino)uracil (R00066, EC 2.5.1.9). Catalysed by riboflavin synthase: ribE (CHY_1474).
8. Riboflavin <=> FMN. ATP + Riboflavin <=> ADP + FMN (R00549, EC 2.7.1.26). Catalysed by riboflavin kinase / FMN adenylyltransferase: ribF (CHY_1762).
9. FMN <=> FAD. ATP + FMN <=> Diphosphate + FAD (R00161, EC 2.7.7.2). Catalysed by riboflavin kinase / FMN adenylyltransferase: ribF.

[Deoxyribonucleotide biosynthesis, ADP/GDP/CDP/UDP => dATP/dGTP/dCTP/dUTP (module M00053, partly present)]
1. ADP <=> dADP. dADP + Thioredoxin disulfide + H2O <=> Thioredoxin + ADP (R02017, EC 1.17.4.1). Catalysed by ribonucleoside-diphosphate reductase alpha chain: nrdJ (CHY_0676).
2. dADP <=> dATP. ATP + dADP <=> ADP + dATP (R01137, EC 2.7.4.6). Catalysed by nucleoside-diphosphate kinase: ndk.
3. New starting compound: GDP <=> dGDP. dGDP + Thioredoxin disulfide + H2O <=> GDP + Thioredoxin (R02019, EC 1.17.4.1). Catalysed by ribonucleoside-diphosphate reductase alpha chain: nrdJ.
4. dGDP <=> dGTP. ATP + dGDP <=> ADP + dGTP (R01857, EC 2.7.4.6). Catalysed by nucleoside-diphosphate kinase: ndk.
5. New starting compound: CDP <=> dCDP. dCDP + Thioredoxin disulfide + H2O <=> Thioredoxin + CDP (R02024, EC 1.17.4.1). Catalysed by ribonucleoside-diphosphate reductase alpha chain: nrdJ.
